One subsystem of AGORA2 Escherichia coli O83 H1 str NRG 857C, a genome-scale metabolic model of Escherichia coli O83 H1 str NRG 857C, version 2.01: 30 reactions and 21 genes.

1. 3-deoxy-D-manno-octulosonic-acid 8-phosphate synthease, reversible, EC 2.5.1.55
   D-Arabinose 5-phosphate + Water + Phosphoenolpyruvate <-> 3-Deoxy-D-manno-octulosonate 8-phosphate + hydrogenphosphate  (cytosol)
   Genes: NRG857_06220
   MetaNetX MNXR3176

2. 3-deoxy-manno-octulosonate-8-phosphatase, EC 3.1.3.45
   Water + 3-Deoxy-D-manno-octulosonate 8-phosphate -> 3-Deoxy-D-manno-2-octulosonate + hydrogenphosphate  (cytosol)
   Genes: NRG857_15860
   MetaNetX MNXR3175

3. 3-deoxy-manno-octulosonate cytidylyltransferase, EC 2.7.7.38
   CTP + 3-Deoxy-D-manno-2-octulosonate -> CMP-3-deoxy-D-manno-octulosonate + Diphosphate  (cytosol)
   Genes: NRG857_04185 or NRG857_14600
   MetaNetX MNXR69298

4. 3-deoxy-D-manno-octulosonic acid transferase, EC 2.4.99.13
   CMP-3-deoxy-D-manno-octulosonate + KDO-lipid IV(A) <-> CMP + proton + KDO(2)-lipid IV(A)  (cytosol)
   MetaNetX MNXR3620

5. Endotoxin Synthesis (lauroyl transferase), EC 2.3.1.-
   Dodecanoyl-ACP (n-C12:0ACP) + KDO(2)-lipid IV(A) -> acyl carrier protein + KDO(2)-lipid IV(A) with laurate  (cytosol)
   Genes: NRG857_09300 or NRG857_05080 or NRG857_11950
   MetaNetX MNXR37169

6. Endotoxin Synthesis (myristoyl transferase), EC 2.3.1.-
   KDO(2)-lipid IV(A) with laurate + Myristoyl-ACP (n-C14:0ACP) -> acyl carrier protein + KDO(2)-lipid (A)  (cytosol)
   MetaNetX MNXR26675

7. heptosyltransferase I (LPS core synthesis), EC 2.4.1.-
   ADP-L-glycero-D-manno-heptose + KDO(2)-lipid (A) -> ADP + proton + heptosyl-kdo2-lipidA  (cytosol)
   Genes: NRG857_18010
   MetaNetX MNXR2941

8. heptosyltransferase II (LPS core synthesis), EC 2.4.1.-
   ADP-L-glycero-D-manno-heptose + heptosyl-kdo2-lipidA -> ADP + proton + heptosyl-heptosyl-kdo2-lipidA  (cytosol)
   Genes: NRG857_18005
   MetaNetX MNXR2942

9. LPS heptose kinase I (LPS core synthesis), EC 2.7.1.166
   ATP + heptosyl-heptosyl-kdo2-lipidA -> ADP + proton + phospho-heptosyl-heptosyl-kdo2-lipidA  (cytosol)
   Genes: NRG857_18045
   MetaNetX MNXR69227

10. heptosyltransferase III (LPS core synthesis), EC 2.4.1.-
   ADP-L-glycero-D-manno-heptose + phospho-heptosyl-heptosyl-kdo2-lipidA -> ADP + proton + heptosyl-phospho-heptosyl-heptosyl-kdo2-lipidA  (cytosol)
   Genes: NRG857_18055
   MetaNetX MNXR83108

11. LPS heptose kinase II (LPS core synthesis), EC 2.7.1.167
   ATP + heptosyl-phospho-heptosyl-heptosyl-kdo2-lipidA -> ADP + proton + phospho-heptosyl-phospho-heptosyl-heptosyl-kdo2-lipidA  (cytosol)
   Genes: NRG857_18030
   MetaNetX MNXR69228

12. 3-deoxy-D-manno-octulosonic acid transferase III (LPS core biosynthesis), EC 2.4.99.12
   CMP-3-deoxy-D-manno-octulosonate + phospho-heptosyl-phospho-heptosyl-heptosyl-kdo2-lipidA -> CMP + proton + kdo-phospho-heptosyl-phospho-heptosyl-heptosyl-kdo2-lipidA  (cytosol)
   MetaNetX MNXR69478

13. rhamnosyltransferase I (LPS core biosynthesis), EC 2.4.1.-
   dTDP-L-rhamnose + kdo-phospho-heptosyl-phospho-heptosyl-heptosyl-kdo2-lipidA -> dTDP + proton + inner core oligosaccharide lipid A (E coli)  (cytosol)
   MetaNetX MNXR94267

14. glucosyltransferase I (LPS core synthesis), EC 2.4.1.-
   inner core oligosaccharide lipid A (E coli) + UDPglucose -> glucosyl-inner core oligosaccharide lipid A + proton + UDP  (cytosol)
   Genes: NRG857_18050
   MetaNetX MNXR94192

15. galactosyltransferase I (LPS core synthesis), EC 2.4.1.-
   glucosyl-inner core oligosaccharide lipid A + UDPglucose -> galactosyl-glucosyl-inner core oligosaccharide lipid A + proton + UDP  (cytosol)
   MetaNetX MNXR69104

16. glucosyltransferase II (LPS core synthesis), EC 2.4.1.-
   galactosyl-glucosyl-inner core oligosaccharide lipid A + UDPglucose -> glucosyl-galactosyl-glucosyl-inner core oligosaccharide lipid A + proton + UDP  (cytosol)
   MetaNetX MNXR69158

17. glucosyltransferase III (LPS core synthesis), EC 2.4.1.-
   glucosyl-galactosyl-glucosyl-inner core oligosaccharide lipid A + UDPglucose -> glucosyl-glucosyl-galactosyl-glucosyl-inner core oligosaccharide lipid A + proton + UDP  (cytosol)
   Genes: NRG857_18025
   MetaNetX MNXR69159

18. heptosyltransferase IV (LPS core synthesis), EC 2.4.1.56
   ADP-L-glycero-D-manno-heptose + glucosyl-glucosyl-galactosyl-glucosyl-inner core oligosaccharide lipid A -> ADP + core oligosaccharide lipid A + proton  (cytosol)
   MetaNetX MNXR83109

19. 3-deoxy-D-manno-octulosonic acid transferase, EC 2.4.99.12
   CMP-3-deoxy-D-manno-octulosonate + 2,3,23-Tetrakis(beta-hydroxymyristoyl)-D-glucosaminyl-1,6-beta-D-glucosamine 1,4-bisphosphate -> CMP + proton + KDO-lipid IV(A)  (cytosol)
   MetaNetX MNXR3619

20. sedoheptulose 7-phosphate isomerase (reversible), EC 5.3.1.-
   Sedoheptulose 7-phosphate <-> D-Glycero-D-manno-heptose 7-phosphate  (cytosol)
   MetaNetX MNXR19002

21. D-glycero-D-manno-heptose 7-phosphate kinase, EC 2.7.1.167, 2.7.7.70
   ATP + D-Glycero-D-manno-heptose 7-phosphate -> ADP + D-Glycero-D-manno-heptose 1,7-bisphosphate + proton  (cytosol)
   MetaNetX MNXR58824

22. D-glycero-D-manno-heptose 1,7-bisphosphate phosphatase, EC 3.1.3.82, 3.1.3.83
   D-Glycero-D-manno-heptose 1,7-bisphosphate + Water -> D-Glycero-D-manno-heptose 1-phosphate + hydrogenphosphate  (cytosol)
   Genes: NRG857_01025
   MetaNetX MNXR2786

23. D-glycero-D-manno-hepose 1-phosphate adenyltransferase, EC 2.7.1.167, 2.7.7.70
   ATP + D-Glycero-D-manno-heptose 1-phosphate + proton -> ADP-D-glycero-D-manno-heptose + Diphosphate  (cytosol)
   MetaNetX MNXR74523

24. ADP-D-glycero-D-manno-heptose epimerase, EC 5.1.3.20
   ADP-D-glycero-D-manno-heptose -> ADP-L-glycero-D-manno-heptose  (cytosol)
   Genes: NRG857_18000
   MetaNetX MNXR74422

25. dTDP-4-dehydrorhamnose reductase, reversible, EC 1.1.1.133
   dTDP-4-dehydro-6-deoxy-L-mannose(2-) + proton + Nicotinamide adenine dinucleotide phosphate - reduced <-> dTDP-L-rhamnose + Nicotinamide adenine dinucleotide phosphate  (cytosol)
   MetaNetX MNXR69950

26. UDP-3-O-acetylglucosamine deacetylase, EC 3.5.1.108
   Water + UDP-3-O-(3-hydroxytetradecanoyl)-N-acetylglucosamine -> Acetate + UDP-3-O-(3-hydroxytetradecanoyl)-D-glucosamine  (cytosol)
   Genes: NRG857_00490
   MetaNetX MNXR56025

27. UDP-3-O-(3-hydroxymyristoyl)glucosamine acyltransferase, EC 2.3.1.191
   (R)-3-Hydroxytetradecanoyl-[acyl-carrier protein] + UDP-3-O-(3-hydroxytetradecanoyl)-D-glucosamine -> acyl carrier protein + proton + UDP-2,3-bis(3-hydroxytetradecanoyl)glucosamine  (cytosol)
   Genes: NRG857_00915
   MetaNetX MNXR38093

28. Lipid A disaccaride synthase, EC 2.4.1.182
   2,3-Bis(3-hydroxytetradecanoyl)-beta-D-glucosaminyl 1-phosphate + UDP-2,3-bis(3-hydroxytetradecanoyl)glucosamine -> proton + Lipid A Disaccharide + UDP  (cytosol)
   Genes: NRG857_00930
   MetaNetX MNXR55674

29. Tetraacyldisaccharide 4kinase, EC 2.7.1.130
   ATP + Lipid A Disaccharide -> ADP + proton + 2,3,23-Tetrakis(beta-hydroxymyristoyl)-D-glucosaminyl-1,6-beta-D-glucosamine 1,4-bisphosphate  (cytosol)
   Genes: NRG857_04170
   MetaNetX MNXR5010

30. UDP-sugar hydrolase, EC 3.6.1.45
   Water + UDP-2,3-bis(3-hydroxytetradecanoyl)glucosamine -> 2 proton + 2,3-Bis(3-hydroxytetradecanoyl)-beta-D-glucosaminyl 1-phosphate + UMP  (cytosol)
   Genes: NRG857_02485
   MetaNetX MNXR5314

Subsystem: Lipopolysaccharide biosynthesis